# Phenylalanine, tyrosine and tryptophan biosynthesis - Campylobacter lari RM16701
KEGG pathway clr00400
Organism: Campylobacter lari RM16701 (Prokaryotes > Bacteria > Campylobacterota > Campylobacter)
Genes are placed on KEGG's reference pathway by orthology. The organism may not use every step.
Class: Metabolism > Amino acid metabolism

Shikimate pathway, phosphoenolpyruvate + erythrose-4P => chorismate (module M00022, complete in this genome):
1. Phosphoenolpyruvate + D-Erythrose 4-phosphate => 2-Dehydro-3-deoxy-D-arabino-heptonate 7-phosphate. Phosphoenolpyruvate + D-Erythrose 4-phosphate + H2O <=> 2-Dehydro-3-deoxy-D-arabino-heptonate 7-phosphate + Orthophosphate (R01826, EC 2.5.1.54). Catalysed by 3-deoxy-7-phosphoheptulonate synthase: aroG (UPTC16701_0958).
2. 2-Dehydro-3-deoxy-D-arabino-heptonate 7-phosphate => 3-Dehydroquinate. 2-Dehydro-3-deoxy-D-arabino-heptonate 7-phosphate <=> 3-Dehydroquinate + Orthophosphate (R03083, EC 4.2.3.4). Catalysed by 3-dehydroquinate synthase: aroB (UPTC16701_0710).
3. 3-Dehydroquinate <=> 3-Dehydroshikimate. 3-Dehydroquinate <=> 3-Dehydroshikimate + H2O (R03084, EC 4.2.1.10). Catalysed by 3-dehydroquinate dehydratase II: aroD (UPTC16701_0237).
4. 3-Dehydroshikimate <=> Shikimate. Shikimate + NADP+ <=> 3-Dehydroshikimate + NADPH + H+ (R02413, EC 1.1.1.25). Catalysed by shikimate dehydrogenase: aroE (UPTC16701_0490).
5. Shikimate => Shikimate 3-phosphate. ATP + Shikimate <=> ADP + Shikimate 3-phosphate (R02412, EC 2.7.1.71). Catalysed by shikimate kinase: aroK (UPTC16701_0532).
6. Shikimate 3-phosphate <=> 5-O-(1-Carboxyvinyl)-3-phosphoshikimate. Phosphoenolpyruvate + Shikimate 3-phosphate <=> Orthophosphate + 5-O-(1-Carboxyvinyl)-3-phosphoshikimate (R03460, EC 2.5.1.19). Catalysed by 3-phosphoshikimate 1-carboxyvinyltransferase: aroA (UPTC16701_1171).
7. 5-O-(1-Carboxyvinyl)-3-phosphoshikimate => Chorismate. 5-O-(1-Carboxyvinyl)-3-phosphoshikimate <=> Chorismate + Orthophosphate (R01714, EC 4.2.3.5). Catalysed by chorismate synthase: aroC (UPTC16701_1460).

Tyrosine biosynthesis, chorismate => HPP => tyrosine (module M00025, partly present):
1. Chorismate <=> Prephenate (R01715, EC 5.4.99.5). Catalysed by chorismate mutase / prephenate dehydratase: pheA (UPTC16701_1327).
2. Prephenate <=> 3-(4-Hydroxyphenyl)pyruvate. Prephenate + NAD+ <=> 3-(4-Hydroxyphenyl)pyruvate + CO2 + NADH + H+ (R01728, EC 1.3.1.12). Catalysed by prephenate dehydrogenase: tyrA (UPTC16701_0222).
3. 3-(4-Hydroxyphenyl)pyruvate <=> L-Tyrosine. L-Tyrosine + 2-Oxoglutarate <=> 3-(4-Hydroxyphenyl)pyruvate + L-Glutamate (R00734, EC 2.6.1.1, 2.6.1.9). Catalysed by aspartate aminotransferase: aspB (UPTC16701_0583); histidinol-phosphate aminotransferase: hisC (UPTC16701_1326).

Further reactions:
  1-(2-Carboxyphenylamino)-1-deoxy-D-ribulose 5-phosphate <=> Indoleglycerol phosphate. 1-(2-Carboxyphenylamino)-1-deoxy-D-ribulose 5-phosphate <=> Indoleglycerol phosphate + CO2 + H2O (R03508, EC 4.1.1.48). Catalysed by indole-3-glycerol phosphate synthase: UPTC16701_0894.
  Indoleglycerol phosphate <=> L-Tryptophan. L-Serine + Indoleglycerol phosphate <=> L-Tryptophan + D-Glyceraldehyde 3-phosphate + H2O (R02722, EC 4.2.1.20). Catalysed by tryptophan synthase beta chain: trpB (UPTC16701_1315).
  Prephenate => Phenylpyruvate. Prephenate <=> Phenylpyruvate + H2O + CO2 (R01373, EC 4.2.1.51). Catalysed by chorismate mutase / prephenate dehydratase: pheA.
  Phenylpyruvate <=> L-Phenylalanine. L-Phenylalanine + 2-Oxoglutarate <=> Phenylpyruvate + L-Glutamate (R00694, EC 2.6.1.1, 2.6.1.9). Catalysed by aspartate aminotransferase: aspB; histidinol-phosphate aminotransferase: hisC.
  L-Arogenate => L-Phenylalanine. L-Arogenate <=> L-Phenylalanine + H2O + CO2 (R00691, EC 4.2.1.51). Catalysed by chorismate mutase / prephenate dehydratase: pheA.
  Indoleglycerol phosphate <=> Indole. Indoleglycerol phosphate <=> Indole + D-Glyceraldehyde 3-phosphate (R02340, EC 4.2.1.20). Catalysed by tryptophan synthase beta chain: trpB.
  Indole => L-Tryptophan. L-Serine + Indole <=> L-Tryptophan + H2O (R00674, EC 4.2.1.20). Catalysed by tryptophan synthase beta chain: trpB.

Modules complete in this genome:
  Shikimate pathway, phosphoenolpyruvate + erythrose-4P => chorismate (M00022)
